Amino sugar and nucleotide sugar metabolism in Paucilactobacillus vaccinostercus DSM 20634
Subsystem of Lactobacillus vaccinostercus DSM 20634 (Tjmoutinho/Lactobacillus), a genome-scale metabolic model of Paucilactobacillus vaccinostercus DSM 20634. It holds 15 reactions and 16 genes.
The model file names no subsystems; reactions are grouped by the subsystem or pathway that their identifiers have in BiGG, VMH, KEGG or MetaCyc, so a group may be only a fragment of its pathway.

1. CDP-3,6-dideoxy-D-glucose 2-epimerase, EC 5.1.3.10
   CDPparatose <=> CDPtyvelose  (cytosol)
   Genes: 1423813_._3_._peg_._1531

2. N-Acetyl-D-glucosamine 1-phosphate 1,6-phosphomutase, EC 5.4.2.3
   N-Acetyl-D-glucosamine 6-phosphate <=> N-Acetyl-D-glucosamine1-phosphate  (cytosol)
   Genes: 1423813_._3_._peg_._1079 or 1423813_._3_._peg_._207

3. UTP:N-acetyl-alpha-D-glucosamine-1-phosphate uridylyltransferase, EC 2.7.7.23
   UTP + N-Acetyl-D-glucosamine1-phosphate <=> PPi + UDP-N-acetylglucosamine  (cytosol)
   Genes: 1423813_._3_._peg_._1237 and 1423813_._3_._peg_._1237

4. UDP-N-acetyl-D-glucosamine 2-epimerase, EC 3.2.1.183, 5.1.3.14
   H2O + UDP-N-acetylglucosamine => UDP + N-Acetyl-D-mannosamine  (cytosol)
   Genes: 1423813_._3_._peg_._1531

5. ATP:N-acyl-D-mannosamine 6-phosphotransferase, EC 2.7.1.60
   ATP + N-Acetyl-D-mannosamine <=> ADP + H+ + N-Acetylmannosamine 6-phosphate  (cytosol)
   Genes: 1423813_._3_._peg_._1657

6. UDP-N-acetyl-D-glucosamine 4-epimerase, EC 5.1.3.2, 5.1.3.7
   UDP-N-acetylglucosamine <=> UDP-N-acetyl-D-galactosamine  (cytosol)
   Genes: 1423813_._3_._peg_._104 or 1423813_._3_._peg_._549

7. UDP-N-acetyl-D-glucosamine 2-epimerase, EC 5.1.3.14
   UDP-N-acetylglucosamine <=> UDP-N-acetyl-D-mannosamine  (cytosol)
   Genes: 1423813_._3_._peg_._1531

8. Phosphoenolpyruvate:UDP-N-acetyl-D-glucosamine 1-carboxyvinyl-transferase, EC 2.5.1.7
   UDP-N-acetylglucosamine + Phosphoenolpyruvate <=> Phosphate + UDP-N-acetylglucosamine enolpyruvate  (cytosol)
   Genes: 1423813_._3_._peg_._1227 or 1423813_._3_._peg_._663

9. UDP-N-acetylmuramate:NADP+ oxidoreductase, EC 1.1.1.158, 1.3.1.98
   NADP + UDP-MurNAc <=> NADPH + H+ + UDP-N-acetylglucosamine enolpyruvate  (cytosol)
   Genes: 1423813_._3_._peg_._610

10. N-Acetyl-D-glucosamine-6-phosphate amidohydrolase, EC 3.5.1.25
   H2O + N-Acetyl-D-glucosamine 6-phosphate <=> Acetate + D-Glucosamine phosphate  (cytosol)
   Genes: 1423813_._3_._peg_._498

11. D-glucosamine-6-phosphate aminohydrolase (ketol isomerizing), EC 3.5.99.6
   H2O + D-Glucosamine phosphate => NH3 + D-fructose-6-phosphate  (cytosol)
   Genes: 1423813_._3_._peg_._618

12. D-Glucosamine 1-phosphate 1,6-phosphomutase, EC 5.4.2.10
   D-Glucosamine1-phosphate <=> D-Glucosamine phosphate  (cytosol)
   Genes: 1423813_._3_._peg_._571 or 1423813_._3_._peg_._615

13. UDP-glucose 4,6-hydro-lyase (UDP-4-dehydro-6-deoxy-D-glucose-forming), EC 4.2.1.76
   UDP-glucose <=> H2O + UDP-4-oxo-6-deoxy-D-glucose  (cytosol)
   Genes: 1423813_._3_._peg_._1069

14. Acetyl-CoA:D-glucosamine-1-phosphate N-acetyltransferase, EC 2.3.1.157
   Acetyl-CoA + D-Glucosamine1-phosphate => CoA + H+ + N-Acetyl-D-glucosamine1-phosphate  (cytosol)
   Genes: 1423813_._3_._peg_._1237 and 1423813_._3_._peg_._1237

15. ATP:D-galacturonate 1-phosphotransferase, EC 2.7.1.44
   ATP + D-Galacturonate <=> ADP + H+ + D-Galacturonate 1-phosphate  (cytosol)
   Genes: 1423813_._3_._peg_._911

Genes: 1423813_._3_._peg_._1531, 1423813_._3_._peg_._104, 1423813_._3_._peg_._549, 1423813_._3_._peg_._1079, 1423813_._3_._peg_._207, 1423813_._3_._peg_._498, 1423813_._3_._peg_._1657, 1423813_._3_._peg_._618, 1423813_._3_._peg_._1069, 1423813_._3_._peg_._610, 1423813_._3_._peg_._1227, 1423813_._3_._peg_._663, 1423813_._3_._peg_._1237, 1423813_._3_._peg_._911, 1423813_._3_._peg_._571, 1423813_._3_._peg_._615